phosphatidylcholine biosynthesis II in an organism or community that the file does not name
Subsystem of output (mishakula-group/BioEMMA_article), a genome-scale metabolic model of an organism or community that the file does not name. It holds 3 reactions and 1 gene.

1. S-Adenosyl-L-methionine:ethanolamine-phosphate N-methyltransferase (rxn01478_c0), EC 2.1.1.103
   S-Adenosyl-L-methionine + Phosphoethanolamine ⇌ H+ + S-Adenosyl-homocysteine + N-Methylethanolamine phosphate  (cytosol)
   Genes: GJPNBCKF_02213
   KEGG R02037; MetaNetX MNXR105345

2. S-Adenosyl-L-methionine:phosphodimethylethanolamine N-methyltransferase (rxn04682_c0), EC 2.1.1.103
   H+ + S-Adenosyl-homocysteine + Phosphocholine → S-Adenosyl-L-methionine + Phosphodimethylethanolamine  (cytosol)
   Genes: GJPNBCKF_02213
   KEGG R06869; MetaNetX MNXR105386

3. S-Adenosyl-L-methionine:methylethanolamine phosphate N-methyltransferase (rxn04681_c0), EC 2.1.1.103
   S-Adenosyl-L-methionine + N-Methylethanolamine phosphate → H+ + S-Adenosyl-homocysteine + Phosphodimethylethanolamine  (cytosol)
   Genes: GJPNBCKF_02213
   KEGG R06868; MetaNetX MNXR105385